LF_bin_17_pep (JianfengLiu1/Biohydrogen_GEMs_iMeta), a genome-scale metabolic model of an organism or community that the file does not name: subsystems with one or two reactions
The model file names no subsystems; reactions are grouped by the subsystem or pathway that their identifiers have in BiGG, VMH, KEGG or MetaCyc, so a group may be only a fragment of its pathway.

Pantothenate and CoA biosynthesis
1. 2-dehydropantoate formaldehyde-lyase (3-methyl-2-oxobutanoate-forming) (2DHPFALDL), EC 2.1.2.11, 4.1.2.12
   2-Dehydropantoate <=> 3-Methyl-2-oxobutanoate + Formaldehyde  (cytosol)
   Genes: LF_bin_17_GM001161

Methylglyoxal Metabolism
1. Aminoacetone:oxygen oxidoreductase(deaminating)(flavin-containing) (AACTOOR), EC 1.4.3.21, 1.4.3.4, 1.4.3.6
   Aminoacetone + H2O + O2 => Hydrogen peroxide + Methylglyoxal + Ammonium  (cytosol)

Secondary transporters
1. ABG4t2
   4-aminobenzoate-glutamate [extracellular space] + H+ [extracellular space] => 4-aminobenzoate-glutamate [cytosol] + H+ [cytosol]
2. Chorismate transport inout via proton symport (CHORt2)
   Chorismate [extracellular space] + H+ [extracellular space] => Chorismate [cytosol] + H+ [cytosol]

Selenoamino acid metabolism
1. O3-Acetyl-L-serine acetate-lyase (adding hydrogen sulfide), cytosol (ACSERL), EC 2.5.1.47
   O-Acetyl-L-serine + Selenide => Acetate + Selenocysteine  (cytosol)
2. Selenocysteine lyase (nadph) (SELCYSLY3)
   NADPH + Selenocysteine => L-Alanine + NADP+ + Selenide  (cytosol)
   Genes: LF_bin_17_GM000570

Alternate Carbon, Butanediol Metabolism
1. Acetoin dehydrogenase (ACTD2)
   R Acetoin + CoA + NAD+ => Acetaldehyde + Acetyl-CoA + H+ + NADH  (cytosol)
   Genes: LF_bin_17_GM000794 or (LF_bin_17_GM001634 and LF_bin_17_GM001655)

Vitamins & Cofactor Biosynthesis
1. MNXR85327 (ADOCBIAH), EC 3.5.1.90
   Adenosyl cobinamide + H2O <=> Adenosyl-cobyric acid + 1-Aminopropan-2-ol  (cytosol)

IMP Biosynthesis
1. Phosphoribosylaminoimidazole carboxylase (AIRCr), EC 4.1.1.21
   5-amino-1-(5-phospho-D-ribosyl)imidazole + CO2 <=> 5-amino-1-(5-phospho-D-ribosyl)imidazole-4-carboxylate + H+  (cytosol)
   Genes: LF_bin_17_GM000441

Nicotinate and nicotinamide metabolism
1. L-aspartate oxidase (ASPO2), EC 1.4.1.21
   L-Aspartate + NAD+ => 2 H+ + Iminoaspartate + NADH  (cytosol)
   Genes: LF_bin_17_GM001165

Starch and sucrose metabolism
1. Beta-glucosidase (BGLA), EC 3.2.1.21, 3.2.1.74
   Cellobiose + H2O <=> 2 D-Glucose  (cytosol)

ROS Detoxification
1. Catalase (CAT), EC 1.11.1.21, 1.11.1.6
   2 Hydrogen peroxide => 2 H2O + O2  (cytosol)
2. Superoxide dismutase (SPODM), EC 1.15.1.1
   2 H+ + 2 Superoxide anion => Hydrogen peroxide + O2  (cytosol)
   Genes: LF_bin_17_GM000760

Redox Metabolism
1. CMCBTFL
   Carboxymycobactin T (R=8 carbon, final carbon is carboxyl group) [cytosol] + Iron (Fe3+) [extracellular space] => Iron(III) chelated carboxymycobactin T (R=8 carbon, final carbon is carboxyl group) [cytosol]
   Genes: LF_bin_17_GM000220
2. CMCBTFU
   Iron(III) chelated carboxymycobactin T (R=8 carbon, final carbon is carboxyl group) => Carboxymycobactin T (R=8 carbon, final carbon is carboxyl group) + Iron (Fe3+) + H+  (cytosol)
   Genes: LF_bin_17_GM000220

Oxidoreduction of electron transfer metabolites
1. CO2FO
   Carbon monoxide + Oxidized ferredoxin + H2O => CO2 + Reduced ferredoxin + 2 H+  (cytosol)
   Genes: LF_bin_17_GM000165
2. NADH dehydrogenase (ubiquinone-8 & 3.5 protons) (NADH6), EC 1.6.5.3
   4.5 H+ [cytosol] + NADH [cytosol] + Ubiquinone-8 [cytosol] => 3.5 H+ [extracellular space] + NAD+ [cytosol] + Ubiquinol-8 [cytosol]
   Genes: LF_bin_17_GM000825 and LF_bin_17_GM000826 and LF_bin_17_GM000827

Glycine, serine and threonine metabolism
1. L-cysteine (CYS), EC 4.2.1.22, 4.4.1.1
   Hydrogen sulfide + L-Serine <=> L-Cysteine + H2O  (cytosol)
2. Aminoacetaldehyde CO2 ligase  spontaneous reaction (AALDCDLsi)
   2-Aminomalonate semialdehyde + H+ => Aminoacetaldehyde + CO2  (cytosol)

Fatty Acid Degradation
1. Fatty acid  CoA ligase  tetradecanoate (FACOAL140)
   ATP + CoA + Tetradecanoate (n-C14:0) => AMP + Diphosphate + Tetradecanoyl-CoA (n-C14:0CoA)  (cytosol)
   Genes: LF_bin_17_GM000315 or LF_bin_17_GM001093
2. 3 hydroxyacyl CoA dehydratase  3 hydroxybutanoyl CoA (HBCE)
   (S)-3-Hydroxybutanoyl-CoA <=> (R)-3-Hydroxybutyryl-CoA  (cytosol)

Transport, solvent extrusion
1. Formaldehyde extrusion pump (FALDep)
   Formaldehyde [cytosol] + H+ [periplasm] => Formaldehyde [extracellular space] + H+ [cytosol]
   Genes: LF_bin_17_GM001063

Methane metabolism
1. Formate dehydrogenase (FDH), EC 1.2.1.2
   Formate + NAD+ => CO2 + NADH  (cytosol)
   Genes: LF_bin_17_GM000042 or LF_bin_17_GM000151 or LF_bin_17_GM000152

Sulfur metabolism
1. FMNH2 dependent monooxygenase (FDMOtau)
   Reduced FMN + O2 + Taurine => Aminoacetaldehyde + FMN C17H19N4O9P + H2O + H+ + Sulfite  (cytosol)

Iron uptake and metabolism
1. Ferripyoverdine complex formation  P putida KT2440 specific (FE3PYOVDL2)
   Iron (Fe3+) + Pyoverdine P putida specific <=> Ferrypyoverdine P putida KT2440 specific  (extracellular space)
   Genes: none (spontaneous)

TCA cycle
1. FRD5, EC 1.3.99.1
   Fumarate + Menaquinol 6 => Menaquinone 6 + Succinate  (cytosol)
   Genes: LF_bin_17_GM000262

Cholesterol metabolism
1. Farnesyltranstransferase (FRTT), EC 2.5.1.29
   Farnesyl diphosphate + Isopentenyl diphosphate => Geranylgeranyl diphosphate + Diphosphate  (cytosol)
   Genes: LF_bin_17_GM001536
2. Hydroxymethylglutaryl CoA synthase (HMGCOAS), EC 2.3.3.10
   Acetoacetyl-CoA + Acetyl-CoA + H2O => CoA + H+ + Hydroxymethylglutaryl CoA  (cytosol)

Terpenoid backbone biosynthesis
1. Geranylgeranyltranstransferase (GGTT), EC 2.5.1.81
   Geranylgeranyl diphosphate + Isopentenyl diphosphate => All trans Pentaprenyl diphosphate + Diphosphate  (cytosol)
   Genes: LF_bin_17_GM001536
2. Trans pentaprenyltranstransferase (PPTT), EC 2.5.1.-
   Isopentenyl diphosphate + All trans Pentaprenyl diphosphate => All trans Hexaprenyl diphosphate + Diphosphate  (cytosol)

Glyoxylate Metabolism
1. Glycolate dehydrogenase (NADP) (GLYCLTDy), EC 1.1.1.79
   Glyoxylate + H+ + NADPH => Glycolate + NADP+  (cytosol)

Carbohydrate Metabolism
1. Hexokinase (D-fructose:ATP) (HEX7_1)
   ATP + D-Fructose => ADP + D-Fructose 6-phosphate + H+  (cytosol)

Teichoic acid biosynthesis
1. Trans-hexaprenyltranstransferase (HEXTT), EC 2.5.1.-
   All trans Hexaprenyl diphosphate + Isopentenyl diphosphate => All-trans-Heptaprenyl diphosphate + Diphosphate  (cytosol)
   Genes: LF_bin_17_GM000169

Transport of unknown mechanism
1. IVALt
   Isovalerate [cytosol] => Isovalerate [extracellular space]
2. HAMt
   Hydroxylamine [extracellular space] => Hydroxylamine [cytosol]

Lipids
1. B-ketoacyl synthetase (n-C14:0) (KAS2), EC 2.3.1.41
   Acetyl-CoA + 17 H+ + 6 Malonyl CoA + 12 NADPH => 6 CO2 + 7 CoA + 5 H2O + 12 NADP+ + Tetradecanoate (n-C14:0)  (cytosol)
   Genes: (LF_bin_17_GM000701 and LF_bin_17_GM000702 and LF_bin_17_GM000704) or (LF_bin_17_GM000698 and LF_bin_17_GM000701 and LF_bin_17_GM000702 and LF_bin_17_GM000704)

Fatty acid elongation
1. B-ketoacyl synthetase (palmitate, n-C16:0) (KAS8), EC 2.3.1.41, 2.3.1.85
   Acetyl-CoA + 20 H+ + 7 Malonyl CoA + 14 NADPH => 7 CO2 + 8 CoA + 6 H2O + Hexadecanoate (n-C16:0) + 14 NADP+  (cytosol)
   Genes: LF_bin_17_GM000704 or (LF_bin_17_GM000701 and LF_bin_17_GM000702 and LF_bin_17_GM000704)

Respiratory chain
1. LDH D1 (LDH_D1)
   D-Lactate + Menaquinone 6 => Menaquinol 6 + Pyruvate  (cytosol)

Cysteine and methionine metabolism
1. METRR
   L-Methionine <=> D-Methionine  (cytosol)

Mannitol Metabolism
1. Mannitol dehydrogenase (fructose) (MNLDH2), EC 1.1.1.11, 1.1.1.67
   D-Mannitol + NAD+ => D-Fructose + H+ + NADH  (cytosol)
2. Mannitol dehydrogenase (MNLDHr), EC 1.1.1.255
   D-Mannitol + NAD+ <=> H+ + D-Mannose + NADH  (cytosol)

Lipid Metabolism
1. NAD diphosphatase, peroxisomal (NADDPp_1)
   H2O + NAD+ <=> AMP + NMN + 2 H+  (cytosol)
   Genes: LF_bin_17_GM000815

NAD Metabolism
1. Nicotinate-mononucleotide adenylyltransferase (NADS2), EC 6.3.5.1
   ATP + Deamino-NAD+ + L-Glutamine + H2O => AMP + L-Glutamate + H+ + NAD+ + Diphosphate  (cytosol)
   Genes: LF_bin_17_GM001028
2. Nicotinamide ribonucleotide phosphohydrolase (NMNHYD), EC 3.1.3.-, 3.1.3.5
   H2O + NMN => Phosphate + N Ribosylnicotinamide  (cytosol)
   Genes: LF_bin_17_GM000616

Biomass and maintenance functions
1. Nucleoside-triphosphatase (ATP) (NTP1), EC 3.6.1.15, 3.6.1.3, 3.6.1.5, 3.6.1.8, 3.6.3.1, 3.6.3.10, 3.6.3.11, 3.6.3.12, 3.6.3.14, 3.6.3.15, 3.6.3.16, 3.6.3.17, 3.6.3.18, 3.6.3.19, 3.6.3.2, 3.6.3.20, 3.6.3.21, 3.6.3.22, 3.6.3.23, 3.6.3.24, 3.6.3.25, 3.6.3.26, 3.6.3.27, 3.6.3.28, 3.6.3.29, 3.6.3.3, 3.6.3.30, 3.6.3.31, 3.6.3.32, 3.6.3.33, 3.6.3.34, 3.6.3.35, 3.6.3.36, 3.6.3.37, 3.6.3.38, 3.6.3.39, 3.6.3.4, 3.6.3.40, 3.6.3.41, 3.6.3.42, 3.6.3.43, 3.6.3.44, 3.6.3.46, 3.6.3.47, 3.6.3.48, 3.6.3.49, 3.6.3.5, 3.6.3.50, 3.6.3.51, 3.6.3.52, 3.6.3.53, 3.6.3.54, 3.6.3.6, 3.6.3.7, 3.6.3.8, 3.6.3.9, 3.6.4.1, 3.6.4.10, 3.6.4.11, 3.6.4.12, 3.6.4.13, 3.6.4.2, 3.6.4.3, 3.6.4.4, 3.6.4.5, 3.6.4.6, 3.6.4.7, 3.6.4.8, 3.6.4.9
   ATP + H2O => ADP + H+ + Phosphate  (cytosol)
   Genes: LF_bin_17_GM000493 or LF_bin_17_GM001235
2. ATP maintenance requirement (ATPM), EC 3.6.1.15, 3.6.1.3, 3.6.1.5
   ATP + H2O => ADP + H+ + Phosphate  (cytosol)

Ubiquinone and other terpenoid-quinone biosynthesis
1. R05611 (OPP)
   All-trans-Heptaprenyl diphosphate + Isopentenyl diphosphate => All-trans-Octaprenyl diphosphate + Diphosphate  (cytosol)
2. 2 succinyl 6 hydroxy 2 4 cyclohexadiene 1 carboxylate synthase (2S6HCCi), EC 2.2.1.9, 2.5.1.64, 4.1.1.71
   2-Oxoglutarate + H+ + Isochorismate => 2-Succinyl-6-hydroxy-2,4-cyclohexadiene-1-carboxylate + CO2 + Pyruvate  (cytosol)

Photorespiration/Glyoxylate Degredation
1. Oxalate decarboxylase (OXADC), EC 4.1.1.2
   H+ + Oxalate => CO2 + Formate  (cytosol)

Vitamin B6 metabolism
1. P52O
   2-Oxoglutarate + Pyridoxamine 5'-phosphate => D-Glutamate + Pyridoxal 5'-phosphate  (cytosol)

CoA Biosynthesis
1. 4'-Phosphopantothenate:L-cysteine ligase (PPNCL3), EC 6.3.2.5
   D-4'-Phosphopantothenate + ATP + L-Cysteine => N-((R)-4-Phosphopantothenoyl)-L-cysteine + AMP + H+ + Diphosphate  (cytosol)
   Genes: LF_bin_17_GM000273

Alanine, aspartate and glutamate metabolism
1. Serine-pyruvate aminotransferase (SPTc), EC 2.6.1.51
   Pyruvate + L-Serine => L-Alanine + Hydroxypyruvate  (cytosol)
   Genes: LF_bin_17_GM001575

Thiamine metabolism
1. Thiamine diphosphokinase (TMDPK), EC 2.7.6.2
   ATP + Thiamin => AMP + H+ + Thiamine diphosphate  (cytosol)
   Genes: LF_bin_17_GM000789
2. R10686
   4-Amino-2-methyl-5-phosphomethylpyrimidine <=> Pyridoxal 5'-phosphate + L-Histidine  (cytosol)

PEP-dependent transporter
1. UACCpts
   H2O [cytosol] + Phosphoenolpyruvate [cytosol] + UDP-N-acetyl-3-O-(1-carboxyvinyl)-D-glucosamine [extracellular space] => 3 H+ [cytosol] + Phosphate [cytosol] + Pyruvate [cytosol] + UDP-N-acetyl-3-O-(1-carboxyvinyl)-D-glucosamine [cytosol]

Aminosugar metabolism
1. UDP-N-acetylglucosamine 4-epimerase (UAG4Ei), EC 5.1.3.2, 5.1.3.7
   UDP-N-acetyl-D-glucosamine <=> UDP-N-acetyl-D-galactosamine  (cytosol)

Cell Wall/Membrane/Envelope Metabolism
1. UDP-N-acetylglucosamine diphosphorylase (UAGDP_1)
   N-Acetyl-D-glucosamine 1-phosphate + UTP + H+ => Diphosphate + UDP-N-acetyl-D-glucosamine  (cytosol)
   Genes: LF_bin_17_GM001265
2. UDP-N-acetylglucosamine 1-carboxyvinyltransferase (UAGCVT_1)
   Phosphoenolpyruvate + UDP-N-acetyl-D-glucosamine => Phosphate + UDP-N-acetyl-3-O-(1-carboxyvinyl)-D-glucosamine  (cytosol)
   Genes: LF_bin_17_GM000511

Amino sugar and nucleotide sugar metabolism
1. UAGHD
   H+ + NADH + UDP-N-acetyl-3-O-(1-carboxyvinyl)-D-glucosamine => NAD+ + UDP-N-acetylmuramate  (cytosol)
   Genes: LF_bin_17_GM001379

Channel-type facilitator
1. Cation Diffusion Facilitator (Cdf) Tcdb:2.A.4.2.3 (r2465_1)
   Zinc [extracellular space] => Zinc [cytosol]
   Genes: LF_bin_17_GM000482
2. Nitrite transport, extracellular (NARK)
   Nitrite [extracellular space] <=> Nitrite [cytosol]

Purine metabolism (De novo)
1. Phosphoribosylamine---glycine ligase (PPRGL), EC 6.3.4.13
   ATP + Glycine + 5-Phospho-beta-D-ribosylamine => ADP + N1-(5-Phospho-D-ribosyl)glycinamide + 2 H+ + Phosphate  (cytosol)

Nucleotides and nucleic acids
1. Phosphoribosylformylglycinamidine synthase (PRFGS_1), EC 6.3.5.3
   ATP + N2-Formyl-N1-(5-phospho-D-ribosyl)glycinamide + L-Glutamine + H2O => ADP + 2-(Formamido)-N1-(5-phospho-D-ribosyl)acetamidine + L-Glutamate + 2 H+ + Phosphate  (cytosol)

Glycerolipid metabolism
1. Dihydroxyacetone kinase (DHAK), EC 2.7.1.29
   ATP + Dihydroxyacetone => ADP + Dihydroxyacetone phosphate + H+  (cytosol)
2. D-Glyceraldehyde dehydrogenase (GLYALDDr), EC 1.2.1.3
   D-Glyceraldehyde + H2O + NAD+ => (R)-Glycerate + 2 H+ + NADH  (cytosol)

Wood Ljungadhl Pathway
1. 5,10-methylenetetrahydrofolate reductase (Ferredoxin) Electron bifurcating (MTHFR5)
   Ferredoxin (oxidized form 4:2) + H+ + 5,10-Methylenetetrahydrofolate + 2 NADH <=> 5-Methyltetrahydrofolate + Ferredoxin (reduced form 4:2) + 2 NAD+  (cytosol)

Arginine and proline metabolism;Urea cycle and metabolism of amino groups
1. Argininosuccinate synthase (ARGSS_1), EC 6.3.4.5
   L-Aspartate + ATP + L-Citrulline => AMP + N(omega)-(L-Arginino)succinate + 2 H+ + Diphosphate  (cytosol)

Valine, leucine and isoleucine biosynthesis
1. IP3DH
   3-Carboxy-3-hydroxy-4-methylpentanoate => 3-Carboxy-2-hydroxy-4-methylpentanoate + H2O  (cytosol)

One carbon pool by folate
1. FGFT_1
   N1-(5-Phospho-D-ribosyl)glycinamide + H2O + 5,10-Methenyltetrahydrofolate => N2-Formyl-N1-(5-phospho-D-ribosyl)glycinamide + 2 H+ + 5,6,7,8-Tetrahydrofolate  (cytosol)

Nitrite metabolism
1. Hydroxylamine reductase (HAMR), EC 1.7.1.10, 1.7.99.1
   2 H+ + Hydroxylamine + NADH <=> H2O + NAD+ + Ammonium  (cytosol)